A KEGG organism pathway
Organism: Polaribacter sp. BM10 (Prokaryotes > Bacteria > Bacteroidota > Polaribacter)
Genes are placed on KEGG's reference pathway by orthology. The organism may not use every step.

## Reactions
- Acetyl-CoA <=> Acetoacetyl-CoA. 2 Acetyl-CoA <=> CoA + Acetoacetyl-CoA (R00238, EC 2.3.1.9). Catalysed by acetyl-CoA C-acetyltransferase: BXQ17_01110.
- (S)-3-Hydroxy-3-methylglutaryl-CoA => Acetoacetate + Acetyl-CoA. (S)-3-Hydroxy-3-methylglutaryl-CoA <=> Acetyl-CoA + Acetoacetate (R01360, EC 4.1.3.4). Catalysed by hydroxymethylglutaryl-CoA lyase: BXQ17_04635.
- Succinate semialdehyde => Succinate. Succinate semialdehyde + NAD+ + H2O <=> Succinate + NADH + H+ (R00713, EC 1.2.1.16). Catalysed by succinate-semialdehyde dehydrogenase / glutarate-semialdehyde dehydrogenase: BXQ17_00570, BXQ17_14095.
- Succinate semialdehyde => Succinate. Succinate semialdehyde + NADP+ + H2O <=> Succinate + NADPH + H+ (R00714, EC 1.2.1.16, 1.2.1.79). Catalysed by succinate-semialdehyde dehydrogenase / glutarate-semialdehyde dehydrogenase: BXQ17_00570, BXQ17_14095.
- Acetoacetate <=> Acetoacetyl-CoA. Succinyl-CoA + Acetoacetate <=> Succinate + Acetoacetyl-CoA (R00410, EC 2.8.3.5). Catalysed by 3-oxoacid CoA-transferase subunit A: BXQ17_09345; 3-oxoacid CoA-transferase subunit B: BXQ17_09340.
- Succinate <=> Fumarate. Quinone + Succinate <=> Hydroquinone + Fumarate (R02164, EC 1.3.5.1). Catalysed by succinate dehydrogenase flavoprotein subunit: sdhA (BXQ17_10450); succinate dehydrogenase iron-sulfur subunit: BXQ17_10445; succinate dehydrogenase cytochrome b subunit: BXQ17_10455.
- Pyruvate => (S)-2-Acetolactate. (S)-2-Acetolactate + CO2 <=> 2 Pyruvate (R00226, EC 2.2.1.6). Catalysed by acetolactate synthase I/II/III large subunit: BXQ17_08685; acetolactate synthase I/III small subunit: BXQ17_08680.
- Crotonoyl-CoA => Butanoyl-CoA. Butanoyl-CoA + NAD+ <=> Crotonoyl-CoA + NADH + H+ (R01171, EC 1.3.1.44). Catalysed by enoyl-[acyl-carrier protein] reductase / trans-2-enoyl-CoA reductase (NAD+): BXQ17_01330.
- Crotonoyl-CoA <=> (S)-3-Hydroxybutanoyl-CoA. (S)-3-Hydroxybutanoyl-CoA <=> Crotonoyl-CoA + H2O (R03026, EC 4.2.1.150). Catalysed by short-chain-enoyl-CoA hydratase: BXQ17_11730.
- (S)-3-Hydroxybutanoyl-CoA <=> Acetoacetyl-CoA. (S)-3-Hydroxybutanoyl-CoA + NAD+ <=> Acetoacetyl-CoA + NADH + H+ (R01975, EC 1.1.1.35). Catalysed by 3-hydroxyacyl-CoA dehydrogenase: BXQ17_00110.
- (S)-3-Hydroxybutanoyl-CoA <=> Acetoacetyl-CoA. (S)-3-Hydroxybutanoyl-CoA + NADP+ <=> Acetoacetyl-CoA + NADPH + H+ (R01976, EC 1.1.1.157). Catalysed by 3-hydroxybutyryl-CoA dehydrogenase: BXQ17_04105.

## Compounds on the reference map, across all species
Pyruvate; Acetyl-CoA; L-Glutamate; 2-Oxoglutarate; Succinate; Succinyl-CoA; Fumarate; Methanol; Butanoyl-CoA; Acetoacetate; Acetone; Succinate semialdehyde; Butanoic acid; Acetoacetyl-CoA; 4-Aminobutanoate; (S)-3-Hydroxy-3-methylglutaryl-CoA; (R)-Malate; Diacetyl; (R)-Acetoin; Crotonoyl-CoA; 4-Hydroxybutanoic acid; (R)-3-Hydroxybutanoate; (S)-3-Hydroxybutanoyl-CoA; Maleic acid; Butanal; (S)-Acetoin; Propan-2-ol; Vinylacetyl-CoA; Glutaconyl-1-CoA; Butanoylphosphate; 2-Hydroxyglutarate; (R,R)-Butane-2,3-diol; (S,S)-Butane-2,3-diol; 2-Hydroxyglutaryl-CoA; (R)-3-Hydroxybutanoyl-CoA; (R)-3-((R)-3-Hydroxybutanoyloxy)butanoate; (S)-2-Acetolactate; 1-Butanol; Poly-beta-hydroxybutyrate; 3-Butynoate; 3-Butyn-1-al; 3-Butyn-1-ol; 4-Hydroxybutyryl-CoA; Methyl acetate; meso-2,3-Butanediol; Propane; Butane

This pathway is Butanoate metabolism - Polaribacter sp. BM10.
KEGG pathway pola00650
Class: Metabolism > Carbohydrate metabolism

## Related pathways
- Glycolysis / Gluconeogenesis; Citrate cycle (TCA cycle); Alanine, aspartate and glutamate metabolism; Arginine and proline metabolism; Pyruvate metabolism; Vitamin B6 metabolism
